Cardiolipin Biosynthesis CL(16:0/18:1(9Z)/20:0/20:4(5Z,8Z,11Z,14Z)) (SMP0083680, PW084698)

Organism: Caenorhabditis elegans
Category: Metabolite Pathway / Metabolic

Summary
Cardiolipin (CL) is an important component of the inner mitochondrial membrane where it constitutes about 20% of the total lipid composition. It is essential for the optimal function of numerous enzymes that are involved in mitochondrial energy metabolism (Wikipedia). Cardiolipin biosynthesis occurs mainly in the mitochondria, but there also exists an alternative synthesis route for CDP-diacylglycerol that takes place in the endoplasmic reticulum. This second route may supplement this pathway. All membrane-localized enzymes are coloured dark green in the image. First, dihydroxyacetone phosphate (or glycerone phosphate) from glycolysis is used by the cytosolic enzyme glycerol-3-phosphate dehydrogenase [NAD(+)] to synthesize sn-glycerol 3-phosphate. Second, the mitochondrial outer membrane enzyme glycerol-3-phosphate acyltransferase esterifies an acyl-group to the sn-1 position of sn-glycerol 3-phosphate to form 1-acyl-sn-glycerol 3-phosphate (lysophosphatidic acid or LPA). Third, the enzyme 1-acyl-sn-glycerol-3-phosphate acyltransferase converts LPA into phosphatidic acid (PA or 1,2-diacyl-sn-glycerol 3-phosphate) by esterifying an acyl-group to the sn-2 position of the glycerol backbone. PA is then transferred to the inner mitochondrial membrane to continue cardiolipin synthesis. Fourth, magnesium-dependent phosphatidate cytidylyltransferase catalyzes the conversion of PA into CDP-diacylglycerol. Fifth, CDP-diacylglycerol--glycerol-3-phosphate 3-phosphatidyltransferase synthesizes phosphatidylglycerophosphate (PGP). Sixth, phosphatidylglycerophosphatase and protein-tyrosine phosphatase dephosphorylates PGP to form phosphatidylglycerol (PG). Last, cardiolipin synthase catalyzes the synthesis of cardiolipin by transferring a phosphatidyl group from a second CDP-diacylglycerol to PG.

Proteins
Probable glycerol-3-phosphate dehydrogenase 2 (gpdh-2, P34517); Probable cardiolipin synthase (CMP-forming) (crls-1, O01916); Uncharacterized protein (F13D11.3, Q19388); CDP-diacylglycerol--glycerol-3-phosphate 3-phosphatidyltransferase (pgs-1, Q9BL79); Phosphatidate cytidylyltransferase (cdgs-1, P53439); Putative 1-acyl-sn-glycerol-3-phosphate acyltransferase acl-1 (acl-1, Q93841); Probable glycerol-3-phosphate acyltransferase, mitochondrial (acl-6, Q22949)

Metabolites
CDP-DG(16:0/18:1(9Z)); CDP-DG(20:0/20:4(5Z,8Z,11Z,14Z)); CL(16:0/18:1(9Z)/20:0/20:4(5Z,8Z,11Z,14Z)); Coenzyme A; Cytidine monophosphate; Cytidine triphosphate; Dihydroxyacetone phosphate; Glycerol 3-phosphate; Hydrogen Ion; LPA(16:0/0:0); NAD; NADH; Oleoyl-CoA; PA(16:0/18:1(9Z)); PG(16:0/18:1(9Z)); PGP(16:0/18:1(9Z)); Palmityl-CoA; Phosphate; Pyrophosphate; Water

Reactions and transport
1. NADH + Dihydroxyacetone phosphate + Hydrogen Ion => NAD + Glycerol 3-phosphate; catalyst: Glycerol-3-phosphate dehydrogenase [NAD(+)], cytoplasmic (gpdh-2)
2. Palmityl-CoA + Glycerol 3-phosphate => Coenzyme A + LPA(16:0/0:0); catalyst: Probable glycerol-3-phosphate acyltransferase, mitochondrial (acl-6)
3. Oleoyl-CoA + LPA(16:0/0:0) => Coenzyme A + PA(16:0/18:1(9Z)); catalyst: Putative 1-acyl-sn-glycerol-3-phosphate acyltransferase acl-1 (acl-1)
4. Transport: PA(16:0/18:1(9Z)) [Mitochondrial Outer Membrane] => PA(16:0/18:1(9Z)) [Mitochondrial Inner Membrane]
5. PA(16:0/18:1(9Z)) + Cytidine triphosphate => CDP-DG(16:0/18:1(9Z)) + Pyrophosphate; catalyst: Phosphatidate cytidylyltransferase (cdgs-1); EC 2.7.7.41
6. CDP-DG(16:0/18:1(9Z)) + Glycerol 3-phosphate => Cytidine monophosphate + PGP(16:0/18:1(9Z)); catalyst: CDP-diacylglycerol--glycerol-3-phosphate 3-phosphatidyltransferase (pgs-1); EC 2.7.8.5
7. Water + PGP(16:0/18:1(9Z)) => PG(16:0/18:1(9Z)) + Phosphate; catalyst: Uncharacterized protein (F13D11.3)
8. PG(16:0/18:1(9Z)) + CDP-DG(20:0/20:4(5Z,8Z,11Z,14Z)) => Cytidine monophosphate + CL(16:0/18:1(9Z)/20:0/20:4(5Z,8Z,11Z,14Z)); catalyst: Probable cardiolipin synthase (CMP-forming) (crls-1)

Linked pathways
Glycolysis via Dihydroxyacetone phosphate

References
PMID 22409430, PMID 28978773, PMID 26121959, PMID 7906398, PMID 9851916, PMID 24449268